AGORA2 Parabacteroides goldsteinii dnLKV18: Glycine, serine, alanine, and threonine metabolism
Organism: Parabacteroides goldsteinii dnLKV18
21 reactions and 27 genes.
Reactions are grouped by the subsystem they have in other AGORA2 strains.

1. aspartate kinase, irreversible
   L-aspartate + ATP → 4-Phospho-L-aspartate + ADP  (cytoplasm)
   Genes: 1235789.3.1878.peg or 1235789.3.2387.peg or 1235789.3.5534.peg

2. aspartate-semialdehyde dehydrogenase, EC 1.2.1.11
   L-Aspartate 4-semialdehyde + NADP+ + phosphate ⇌ 4-Phospho-L-aspartate + H+ + NADPH  (cytoplasm)
   Genes: 1235789.3.4137_2.peg

3. Choline sulfate sulfohydrolase, EC 3.1.6.6
   Choline sulfate + H2O → Choline + H+ + sulfate  (cytoplasm)
   Genes: g.31352.CDS.5618 or g.31352.CDS.3324

4. choline dehydrogenase, EC 1.1.1.-, 1.1.1.1
   Choline + NAD+ → betaine aldehyde + H+ + NADH  (cytoplasm)
   Genes: g.31352.CDS.2083 or g.31352.CDS.3458

5. glycerate dehydrogenase, EC 1.1.1.29
   H+ + 3-hydroxypyruvate + NADH ⇌ D-glycerate + NAD+  (cytoplasm)
   Genes: g.31352.CDS.1654 or g.31352.CDS.3747 or g.31352.CDS.3747 or g.31352.CDS.1654 or g.31352.CDS.1654 or g.31352.CDS.3747

6. Glycerate dehydrogenase (NADP), EC 1.1.1.79, 1.1.1.81
   H+ + 3-hydroxypyruvate + NADPH ⇌ D-glycerate + NADP+  (cytoplasm)
   Genes: g.31352.CDS.1654 or g.31352.CDS.3747 or g.31352.CDS.3747 or g.31352.CDS.1654

7. homoserine dehydrogenase (NADH), EC 1.1.1.3
   L-homoserine + NAD+ ⇌ L-Aspartate 4-semialdehyde + H+ + NADH  (cytoplasm)
   Genes: 1235789.3.1878_1.peg

8. homoserine dehydrogenase (NADPH), EC 1.1.1.3
   L-homoserine + NADP+ ⇌ L-Aspartate 4-semialdehyde + H+ + NADPH  (cytoplasm)
   Genes: 1235789.3.1878.peg

9. homoserine kinase, EC 2.7.1.39
   ATP + L-homoserine → ADP + H+ + O-phosphonato-L-homoserine(2-)  (cytoplasm)
   Genes: 1235789.3.1879_7.peg

10. Threonine Synthase, EC 4.2.3.1
   H2O + O-phosphonato-L-homoserine(2-) → phosphate + L-threonine  (cytoplasm)
   Genes: 1235789.3.1880.peg

11. Threonine aldolase
   L-threonine → Acetaldehyde + Glycine  (cytoplasm)
   Genes: 1235789.3.4738.peg

12. glycine-cleavage complex, EC 1.4.4.2
   Glycine + H+ + Lipoylprotein → S-Aminomethyldihydrolipoylprotein + CO2  (cytoplasm)
   Genes: g.31352.CDS.5635

13. glycine cleavage complex, EC 2.1.2.10
   S-Aminomethyldihydrolipoylprotein + 5,6,7,8-Tetrahydrofolate → Dihydrolipolprotein + 5,10-Methylenetetrahydrofolate + Ammonium  (cytoplasm)
   Genes: (g.31352.CDS.4603 and g.31352.CDS.1599) or g.31352.CDS.2946

14. glycine-cleavage complex, EC 1.8.1.4
   Dihydrolipolprotein + NAD+ → H+ + Lipoylprotein + NADH  (cytoplasm)
   Genes: g.31352.CDS.3442 or (g.31352.CDS.4603 and g.31352.CDS.5635) or (unknown gene and g.31352.CDS.4603 and unknown gene)

15. Glycine Hydroxymethyltransferase, Reversible, EC 2.1.2.1
   L-serine + 5,6,7,8-Tetrahydrofolate ⇌ Glycine + H2O + 5,10-Methylenetetrahydrofolate  (cytoplasm)
   Genes: 1235789.3.497.peg

16. glycine C-acetyltransferase, EC 2.3.1.29
   Acetyl-CoA + Glycine ⇌ L-2-amino-3-oxobutanoic acid + CoA  (cytoplasm)
   Genes: 1235789.3.2237_5.peg or 1235789.3.451_4.peg

17. L-threonine dehydrogenase, EC 1.1.1.103
   NAD+ + L-threonine → L-2-amino-3-oxobutanoic acid + H+ + NADH  (cytoplasm)
   Genes: 1235789.3.452.peg

18. L-Threonine Deaminase, EC 4.3.1.19
   L-threonine → 2-Oxobutanoate + Ammonium  (cytoplasm)
   Genes: 1235789.3.3919_1.peg

19. 3-Phospho-D-glycerateNAD+ 2-oxidoreductase, EC 1.1.1.95
   3-Phospho-D-glycerate + NAD+ ⇌ 3-phosphonatooxypyruvate(3-) + H+ + NADH  (cytoplasm)
   Genes: 1235789.3.2020.peg

20. Phosphoserine Transaminase, EC 2.6.1.52
   3-phosphonatooxypyruvate(3-) + L-glutamate → 2-Oxoglutarate + O-Phospho-L-serine  (cytoplasm)
   Genes: 1235789.3.2021_2.peg

21. Phosphoserine Phosphatase (L-Serine), EC 3.1.3.3
   H2O + O-Phospho-L-serine → phosphate + L-serine  (cytoplasm)
   Genes: 1235789.3.842_4.peg